One subsystem of Model Exported from COBRA Toolbox (hongzhonglu/yeast_GEM_multi_omics_analysis), a genome-scale metabolic model of Saccharomyces cerevisiae S288C: 26 reactions and 25 genes.

1. alcohol acyltransferase (hexanoyl-CoA)
   ethanol + hexanoyl-CoA <-> CoA + ethyl hexanoate  (cytoplasm)
   Genes: EHT1 [YBR177C] or EEB1 [YPL095C]
   Note: added for FA ester pathways (PR #190)

2. alcohol acyltransferase (octanoyl-CoA)
   ethanol + octanoyl-CoA <-> CoA + ethyl octanoate  (cytoplasm)
   Genes: EHT1 [YBR177C] or EEB1 [YPL095C]
   Note: added for FA ester pathways (PR #190)

3. alcohol acyltransferase (butyryl-CoA)
   ethanol + butanoyl-CoA <-> CoA + ethyl butanoate  (cytoplasm)
   Genes: EHT1 [YBR177C] or EEB1 [YPL095C]
   Note: added for FA ester pathways (PR #190)

4. alcohol acetyltransferase (hexanol)
   acetyl-CoA + hexanol <-> CoA + hexyl acetate  (cytoplasm)
   Genes: ATF2 [YGR177C] or ATF1 [YOR377W] or EAT1 [YGR015C]
   Note: added for FA ester pathways (PR #190)

5. alcohol acyltransferase (decanoyl-CoA)
   ethanol + decanoyl-CoA <-> CoA + ethyl decanoate  (cytoplasm)
   Genes: EHT1 [YBR177C] or EEB1 [YPL095C]
   Note: added for FA ester pathways (PR #190)

6. mitochondrial ethanol O-acetyltransferase
   acetyl-CoA + ethanol -> CoA + ethyl acetate  (cytoplasm)
   Genes: EAT1 [YGR015C]
   Note: added for FA ester pathways (PR #190)

7. pyruvate decarboxylase (aldedyde-forming)
   2-oxobutanoate + H+ -> CO2 + propanal  (cytoplasm)
   Genes: PDC6 [YGR087C] or PDC1 [YLR044C] or PDC5 [YLR134W]
   Note: added for FA ester pathways (PR #190)

8. aldehyde dehydrogenase (1-propanol, NAD)
   H+ + NADH + propanal -> NAD + propanol  (cytoplasm)
   Genes: ADH5 [YBR145W] or SFA1 [YDL168W] or ADH1 [YOL086C]
   Note: added for FA ester pathways (PR #190)

9. alcohol acetyltransferase (propanol)
   acetyl-CoA + propanol -> CoA + propyl acetate  (cytoplasm)
   Genes: ATF2 [YGR177C] or ATF1 [YOR377W] or EAT1 [YGR015C]
   Note: added for FA ester pathways (PR #190)

10. aldehyde dehydrogenase (1-propanol, NADP)
   H+ + NADPH + propanal -> NADP(+) + propanol  (cytoplasm)
   Genes: ADH7 [YCR105W] or YPR1 [YDR368W] or ADH6 [YMR318C]
   Note: added for FA ester pathways (PR #190)

11. aldehyde dehydrogenase
   H2O + NAD + propanal <-> H+ + NADH + propionate  (cytoplasm)
   Genes: ALD2 [YMR170C] or ALD3 [YMR169C] or ALD4 [YOR374W]
   Note: added for FA ester pathways (PR #190)

12. aldehyde dehydrogenase (1-propanol, NAD)
   H+ + NADH + propanal -> NAD + propanol  (cytoplasm)
   Genes: ADH4 [YGL256W] or ADH3 [YMR083W]
   Note: added for FA ester pathways (PR #190)

13. 2-oxo acid decarboxylase
   4-methylthio-2-oxobutanoate + H+ <-> CO2 + methional  (cytoplasm)
   Genes: ARO9 [YHR137W]
   Note: added for FA ester pathways (PR #190)

14. aldehyde dehydrogenase (methionol, NAD)
   H+ + NADH + methional -> NAD + methionol  (cytoplasm)
   Genes: ADH5 [YBR145W] or SFA1 [YDL168W] or ADH1 [YOL086C]
   Note: added for FA ester pathways (PR #190)

15. alcohol acetyltransferase (methionol)
   acetyl-CoA + methionol -> CoA + methionyl acetate  (cytoplasm)
   Genes: ATF2 [YGR177C] or ATF1 [YOR377W] or EAT1 [YGR015C]
   Note: added for FA ester pathways (PR #190)

16. aldehyde dehydrogenase (methionol, NADP)
   H+ + NADPH + methional -> NADP(+) + methionol  (cytoplasm)
   Genes: ADH7 [YCR105W] or YPR1 [YDR368W] or ADH6 [YMR318C]
   Note: added for FA ester pathways (PR #190)

17. aldehyde dehydrogenase (methionol, NAD)
   H+ + NADH + methional -> NAD + methionol  (cytoplasm)
   Genes: ADH4 [YGL256W] or ADH3 [YMR083W]
   Note: added for FA ester pathways (PR #190)

18. pyruvate decarboxylase (hydroxy-phenyl)
   3-(4-hydroxyphenyl)pyruvate + H+ -> CO2 + (4-hydroxyphenyl)acetaldehyde  (cytoplasm)
   Genes: PDC6 [YGR087C] or PDC1 [YLR044C] or PDC5 [YLR134W]
   Note: added for FA ester pathways (PR #190)

19. aldehyde dehydrogenase (tyrosol, NAD)
   H+ + NADH + (4-hydroxyphenyl)acetaldehyde -> NAD + tyrosol  (cytoplasm)
   Genes: ADH5 [YBR145W] or SFA1 [YDL168W] or ADH1 [YOL086C]
   Note: added for FA ester pathways (PR #190)

20. alcohol acetyltransferase (tyrosol)
   acetyl-CoA + tyrosol -> CoA + tyrosyl acetate  (cytoplasm)
   Genes: ATF2 [YGR177C] or ATF1 [YOR377W] or EAT1 [YGR015C]
   Note: added for FA ester pathways (PR #190)

21. aldehyde dehydrogenase (tyrosol, NADP)
   H+ + NADPH + (4-hydroxyphenyl)acetaldehyde -> NADP(+) + tyrosol  (cytoplasm)
   Genes: ADH7 [YCR105W] or YPR1 [YDR368W] or ADH6 [YMR318C]
   Note: added for FA ester pathways (PR #190)

22. aldehyde dehydrogenase (tyrosol, NAD)
   H+ + NADH + (4-hydroxyphenyl)acetaldehyde -> NAD + tyrosol  (cytoplasm)
   Genes: ADH4 [YGL256W] or ADH3 [YMR083W]
   Note: added for FA ester pathways (PR #190)

23. short-chain-fatty-acid-CoA ligase (propionate)
   ATP + CoA + propionate <-> AMP + diphosphate + propionyl-CoA  (cytoplasm)
   Genes: FAA1 [YOR317W] or FAA2 [YER015W] or FAA3 [YIL009W] or FAA4 [YMR246W]
   Note: added for FA ester pathways (PR #190)

24. alcohol acyltransferase (propionyl-CoA)
   ethanol + propionyl-CoA <-> CoA + ethyl propionate  (cytoplasm)
   Genes: EHT1 [YBR177C] or EEB1 [YPL095C]
   Note: added for FA ester pathways (PR #190)

25. isobutyraldehyde dehydrogenase, c
   H2O + isobutyraldehyde + NAD <-> 2 H+ + NADH + isobutyrate  (cytoplasm)
   Genes: ALD4 [YOR374W] or ALD6 [YPL061W]
   Note: Volatile esters and polyphosphate curation (PR #337)

26. 2-methylbutanal dehydrogenase, c
   2-methylbutanal + H2O + NAD <-> 2 H+ + NADH + 2-methylbutyrate  (cytoplasm)
   Genes: ALD4 [YOR374W] or ALD6 [YPL061W]
   Note: Volatile esters and polyphosphate curation (PR #337)

Subsystem: Fatty acid ester pathway